One subsystem of 2702.469 (emmamglass/bacterialvaginosis_interactions), a genome-scale metabolic model of Gardnerella vaginalis: 7 reactions and 5 genes.
The model file names no subsystems; reactions are grouped by the subsystem or pathway that their identifiers have in BiGG, VMH, KEGG or MetaCyc, so a group may be only a fragment of its pathway.
The model names genes by KEGG entries, such as gvg:HMPREF0421_20811. These are probably homologs, not this organism's own genes.

- CTP + 1,2-diacyl-sn-glycerol 3-phosphate <=> CDP-diacylglycerol + PPi in the cytosol. CTP:phosphatidate cytidyltransferase (EC 2.7.7.41), encoded by gvg:HMPREF0421_20811.
- Glycerol-3-phosphate + CDP-diacylglycerol <=> Phosphatidylglycerophosphate + CMP + H+ in the cytosol. CDPdiacylglycerol:sn-glycerol-3-phosphate 3-phosphatidyltransferase (EC 2.7.8.5), encoded by gvg:HMPREF0421_20870 or gvh:HMPREF9231_0710.
- CDP-diacylglycerol + Phosphatidylglycerol <=> Cardiolipin + CMP + H+ in the cytosol. Cdp-Diacylglycerol:Phosphatidylglycerol 3-Phosphatidyltransferase (EC 2.7.8.-), encoded by gvg:HMPREF0421_20814.
- NAD + Glycerol-3-phosphate <=> Glycerone-phosphate + NADH + H+ in the cytosol. 1.1.1.8-RXN (EC 1.1.1.94), encoded by gvh:HMPREF9231_1244.
- NADP + Glycerol-3-phosphate <=> NADPH + H+ + Glycerone-phosphate in the cytosol. Glycerol-3-Phosphate Dehydrogenase (Nad(P)+)-(Nadp) (EC 1.1.1.94), encoded by gvh:HMPREF9231_1244.
- Phosphoethanolamine + H2O => Phosphate + NH3 + Acetaldehyde in the cytosol. Ethanolamine-Phosphate Phosphate-Lyase (Deaminating; Acetaldehyde-Forming) (EC 4.2.3.2), no gene assigned.
- CTP + Glycerol-3-phosphate <=> PPi + CDPglycerol in the cytosol. CTP:sn-glycerol-3-phosphate cytidylyltransferase (EC 2.7.7.39), no gene assigned.

Subsystem: Glycerophospholipid metabolism